KBase model GCF_000012905.2: Citrate cycle (TCA cycle)
Organism: Cereibacter sphaeroides 2.4.1
11 reactions and 11 genes.
The model file names no subsystems; reactions are grouped by the subsystem or pathway that their identifiers have in BiGG, VMH, KEGG or MetaCyc, so a group may be only a fragment of its pathway.

reaction | equation | compartment | EC | gene rule | PMID
rxn00248_c0: (S)-malate:NAD+ oxidoreductase | NAD + L-Malate <-> NADH + Oxaloacetate + H+ | cytosol | 1.1.1.299, 1.1.1.37 | RSP_0968 | -
rxn00256_c0: acetyl-CoA:oxaloacetate C-acetyltransferase (thioester-hydrolysing) | H2O + Acetyl-CoA + Oxaloacetate -> CoA + H+ + Citrate | cytosol | 2.3.3.1, 2.3.3.16, 2.3.3.3 | RSP_1994 | -
rxn00974_c0: citrate hydro-lyase (cis-aconitate-forming) | Citrate <-> H2O + cis-Aconitate | cytosol | 4.2.1.3, 4.2.1.4 | RSP_1806 | -
rxn01388_c0: isocitrate hydro-lyase (cis-aconitate-forming) | Isocitrate <-> H2O + cis-Aconitate | cytosol | 4.2.1.3 | RSP_1806 | -
rxn00285_c0: Succinate:CoA ligase (ADP-forming) | ATP + CoA + Succinate <-> ADP + Phosphate + Succinyl-CoA | cytosol | 6.2.1.5 | RSP_0966 and RSP_0967 | -
rxn01872_c0: succinyl-CoA:enzyme N6-(dihydrolipoyl)lysine S-succinyltransferase | Succinyl-CoA + Dihydrolipoamide <-> CoA + S-Succinyldihydrolipoamide | cytosol | 2.3.1.61 | RSP_0964 | -
rxn02376_c0: 3-Carboxy-1-hydroxypropyl-ThPP:lipoamde | Lipoamide + 3-Carboxy-1-hydroxypropyl-ThPP <-> TPP + S-Succinyldihydrolipoamide | cytosol | 1.2.4.2 | RSP_0965 | -
rxn00441_c0: 2-Oxoglutarate:Thiamin diphosphate 2-oxidoreductase(decarboxylating | 2-Oxoglutarate + TPP + H+ -> CO2 + 3-Carboxy-1-hydroxypropyl-ThPP | cytosol | 1.2.4.2 | RSP_0965 | -
rxn00799_c0: (S)-malate hydro-lyase (fumarate-forming) | L-Malate <-> H2O + Fumarate | cytosol | 4.2.1.2 | RSP_3146 or RSP_2138 | -
rxn01387_c0: Isocitrate:NADP+ oxidoreductase (decarboxylating) | NADP + Isocitrate <-> NADPH + H+ + Oxalosuccinate | cytosol | 1.1.1.42 | RSP_1559 and RSP_0446 | -
rxn00199_c0: oxalosuccinate carboxy-lyase (2-oxoglutarate-forming) | H+ + Oxalosuccinate -> CO2 + 2-Oxoglutarate | cytosol | 1.1.1.42, 4.1.1.- | RSP_1559 and RSP_0446 | -